Reactions with no subsystem in Ligilactobacillus ruminis ATCC 25644 (part 2 of 3)
Subsystem of Lactobacillus ruminis ATCC 25644 (Tjmoutinho/Lactobacillus), a genome-scale metabolic model of Ligilactobacillus ruminis ATCC 25644. It holds 352 reactions and 201 genes.

115. Lysophospholipase L2 (2-acylglycerophosphoethanolamine, n-C12:0), EC 3.1.1.5
   H2O + 2-Acyl-sn-glycero-3-phosphoethanolamine dodecanoyl <-> H+ + Glycerophosphoethanolamine + ddca  (cytosol)
   Genes: 525362_._12_._peg_._95

116. Lysophospholipase L1 (2-acylglycerophosphoethanolamine, n-C18:1) (periplasm), EC 3.1.1.5
   H2O + L-2-Lysophosphatidylethanolamine <-> H+ + Glycerophosphoethanolamine + octadecenoate  (cytosol)
   Genes: 525362_._12_._peg_._95

117. Lysophospholipase L2 (2-acylglycerophosphoethanolamine, n-C16:0), EC 3.1.1.5
   H2O + 2-Acyl-sn-glycero-3-phosphoethanolamine (n-C16:0) <-> H+ + Palmitate + Glycerophosphoethanolamine  (cytosol)
   Genes: 525362_._12_._peg_._95

118. Lysophospholipase L1 (2-acylglycerophosphotidate, n-C16:0) (periplasm), EC 3.1.1.5
   H2O + 1-hexadecanoyl-sn-glycerol 3-phosphate <-> 2 H+ + Glycerol-3-phosphate + Palmitate  (cytosol)
   Genes: 525362_._12_._peg_._95

119. isopentadecanoyl-CDPdiacylglycerol:sn-glycerol-3-phosphate 3-phosphatidyltransferase, EC 2.7.8.5
   Glycerol-3-phosphate + CDP-1,2-diisopentadecanoylglycerol <-> CMP + Diisopentadecanoylphosphatidylglycerophosphate  (cytosol)
   Genes: 525362_._12_._peg_._866

120. isopentadecanoyl-Phosphatidylglycerophosphate phosphohydrolase, EC 3.1.3.27
   H2O + Diisopentadecanoylphosphatidylglycerophosphate -> Phosphate + H+ + Diisopentadecanoylphosphatidylglycerol  (cytosol)
   Genes: 525362_._12_._peg_._2002

121. Lysophospholipase L2 (2-acylglycerophosphotidate, n-C12:0), EC 3.1.1.5
   H2O + 2-dodecanoyl-sn-glycerol 3-phosphate <-> 2 H+ + Glycerol-3-phosphate + ddca  (cytosol)
   Genes: 525362_._12_._peg_._95

122. Lysophospholipase L1 (2-acylglycerophosphotidate, n-C12:0) (periplasm), EC 3.1.1.5
   H2O + 1-dodecanoyl-sn-glycerol 3-phosphate <-> H+ + Glycerol-3-phosphate + ddca  (cytosol)
   Genes: 525362_._12_._peg_._95

123. Lysophospholipase L2 (2-acylglycerophosphotidate, n-C18:1), EC 3.1.1.5
   H2O + 2-octadec-11-enoyl-sn-glycerol 3-phosphate <-> 2 H+ + Glycerol-3-phosphate + octadecenoate  (cytosol)
   Genes: 525362_._12_._peg_._95

124. Lysophospholipase L1 (2-acylglycerophosphotidate, n-C18:1) (periplasm), EC 3.1.1.5
   H2O + 1-octadec-11-enoyl-sn-glycerol 3-phosphate <-> 2 H+ + Glycerol-3-phosphate + octadecenoate  (cytosol)
   Genes: 525362_._12_._peg_._95

125. anteisopentadecanoyl-CDPdiacylglycerol:sn-glycerol-3-phosphate 3-phosphatidyltransferase, EC 2.7.8.5
   Glycerol-3-phosphate + CDP-1,2-dianteisopentadecanoylglycerol <-> CMP + Dianteisopentadecanoylphosphatidylglycerophosphate  (cytosol)
   Genes: 525362_._12_._peg_._866

126. anteisopentadecanoyl-Phosphatidylglycerophosphate phosphohydrolase, EC 3.1.3.27
   H2O + Dianteisopentadecanoylphosphatidylglycerophosphate -> Phosphate + H+ + Dianteisopentadecanoylphosphatidylglycerol  (cytosol)
   Genes: 525362_._12_._peg_._2002

127. Phosphatidylglycerol synthase (n-C16:0), EC 2.7.8.5
   Glycerol-3-phosphate + CDP-1,2-dihexadecanoylglycerol <-> CMP + Phosphatidylglycerophosphate dihexadecanoyl  (cytosol)
   Genes: 525362_._12_._peg_._866

128. phosphatidylglycerol phosphate phosphatase (n-C16:0), EC 3.1.3.27
   H2O + Phosphatidylglycerophosphate dihexadecanoyl -> Phosphate + H+ + Phosphatidylglycerol dihexadecanoyl  (cytosol)
   Genes: 525362_._12_._peg_._2002

129. Phosphatidylglycerol synthase (n-C18:1), EC 2.7.8.5
   Glycerol-3-phosphate + CDP-1,2-dioctadec-11-enoylglycerol <-> CMP + Phosphatidylglycerophosphate dioctadec-11-enoyl  (cytosol)
   Genes: 525362_._12_._peg_._866

130. phosphatidylglycerol phosphate phosphatase (n-C18:1), EC 3.1.3.27
   H2O + Phosphatidylglycerophosphate dioctadec-11-enoyl -> Phosphate + H+ + Phosphatidylglycerol dioctadec-11-enoyl  (cytosol)
   Genes: 525362_._12_._peg_._2002

131. Lysophospholipase L2 (2-acylglycerophosphotidate, n-C18:0), EC 3.1.1.5
   H2O + 2-octadecanoyl-sn-glycerol 3-phosphate <-> 2 H+ + Glycerol-3-phosphate + ocdca  (cytosol)
   Genes: 525362_._12_._peg_._95

132. Lysophospholipase L1 (2-acylglycerophosphotidate, n-C18:0) (periplasm), EC 3.1.1.5
   H2O + 1-octadecanoyl-sn-glycerol 3-phosphate <-> H+ + Glycerol-3-phosphate + ocdca  (cytosol)
   Genes: 525362_._12_._peg_._95

133. isohexadecanoyl-CDPdiacylglycerol:sn-glycerol-3-phosphate 3-phosphatidyltransferase, EC 2.7.8.5
   Glycerol-3-phosphate + CDP-1,2-diisohexadecanoylglycerol <-> CMP + Diisohexadecanoylphosphatidylglycerophosphate  (cytosol)
   Genes: 525362_._12_._peg_._866

134. isohexadecanoyl-Phosphatidylglycerophosphate phosphohydrolase, EC 3.1.3.27
   H2O + Diisohexadecanoylphosphatidylglycerophosphate -> Phosphate + H+ + Diisohexadecanoylphosphatidylglycerol  (cytosol)
   Genes: 525362_._12_._peg_._2002

135. Lysophospholipase L2 (2-acylglycerophosphotidate, n-C16:1), EC 3.1.1.5
   H2O + 2-hexadec-9-enoyl-sn-glycerol 3-phosphate <-> 2 H+ + Glycerol-3-phosphate + hexadecenoate  (cytosol)
   Genes: 525362_._12_._peg_._95

136. Phosphatidylglycerol synthase (n-C18:0), EC 2.7.8.5
   Glycerol-3-phosphate + CDP-1,2-dioctadecanoylglycerol <-> CMP + Phosphatidylglycerophosphate dioctadecanoyl  (cytosol)
   Genes: 525362_._12_._peg_._866

137. phosphatidylglycerol phosphate phosphatase (n-C18:0), EC 3.1.3.27
   H2O + Phosphatidylglycerophosphate dioctadecanoyl -> Phosphate + H+ + Phosphatidylglycerol dioctadecanoyl  (cytosol)
   Genes: 525362_._12_._peg_._2002

138. stearoyl-cardiolipin synthase
   2 Phosphatidylglycerol dioctadecanoyl -> Glycerol + Stearoylcardiolipin (B. subtilis)  (cytosol)

139. Lysophospholipase L2 (2-acylglycerophosphotidate, n-C16:0), EC 3.1.1.5
   H2O + 2-hexadecanoyl-sn-glycerol 3-phosphate <-> 2 H+ + Glycerol-3-phosphate + Palmitate  (cytosol)
   Genes: 525362_._12_._peg_._95

140. Phosphatidylglycerol synthase (n-C14:1), EC 2.7.8.5
   Glycerol-3-phosphate + CDP-1,2-ditetradec-7-enoylglycerol <-> CMP + Phosphatidylglycerophosphate ditetradec-7-enoyl  (cytosol)
   Genes: 525362_._12_._peg_._866

141. phosphatidylglycerol phosphate phosphatase (n-C14:1), EC 3.1.3.27
   H2O + Phosphatidylglycerophosphate ditetradec-7-enoyl -> Phosphate + H+ + Phosphatidylglycerol ditetradec-7-enoyl  (cytosol)
   Genes: 525362_._12_._peg_._2002

142. Lysophospholipase L2 (2-acylglycerophosphotidate, n-C14:0), EC 3.1.1.5
   H2O + 2-tetradecanoyl-sn-glycerol 3-phosphate <-> 2 H+ + Glycerol-3-phosphate + Myristic acid  (cytosol)
   Genes: 525362_._12_._peg_._95

143. Phosphatidylglycerol synthase (n-C14:0), EC 2.7.8.5
   Glycerol-3-phosphate + CDP-1,2-ditetradecanoylglycerol <-> CMP + Phosphatidylglycerophosphate ditetradecanoyl  (cytosol)
   Genes: 525362_._12_._peg_._866

144. phosphatidylglycerol phosphate phosphatase (n-C14:0), EC 3.1.3.27
   H2O + Phosphatidylglycerophosphate ditetradecanoyl -> Phosphate + H+ + Phosphatidylglycerol ditetradecanoyl  (cytosol)
   Genes: 525362_._12_._peg_._2002

145. Lysophospholipase L1 (2-acylglycerophosphotidate, n-C16:1) (periplasm), EC 3.1.1.5
   H2O + 1-hexadec-9-enoyl-sn-glycerol 3-phosphate <-> 2 H+ + Glycerol-3-phosphate + hexadecenoate  (cytosol)
   Genes: 525362_._12_._peg_._95

146. isotetradecanoyl-CDPdiacylglycerol:sn-glycerol-3-phosphate 3-phosphatidyltransferase, EC 2.7.8.5
   Glycerol-3-phosphate + CDP-1,2-diisotetradecanoylglycerol <-> CMP + Diisotetradecanoylphosphatidylglycerophosphate  (cytosol)
   Genes: 525362_._12_._peg_._866

147. isotetradecanoyl-Phosphatidylglycerophosphate phosphohydrolase, EC 3.1.3.27
   H2O + Diisotetradecanoylphosphatidylglycerophosphate -> Phosphate + H+ + Diisotetradecanoylphosphatidylglycerol  (cytosol)
   Genes: 525362_._12_._peg_._2002

148. Lysophospholipase L1 (2-acylglycerophosphotidate, n-C14:0) (periplasm), EC 3.1.1.5
   H2O + 1-tetradecanoyl-sn-glycerol 3-phosphate <-> H+ + Glycerol-3-phosphate + Myristic acid  (cytosol)
   Genes: 525362_._12_._peg_._95

149. Phosphatidylglycerol synthase (n-C12:0), EC 2.7.8.5
   Glycerol-3-phosphate + CDP-1,2-didodecanoylglycerol <-> CMP + Phosphatidylglycerophosphate didodecanoyl  (cytosol)
   Genes: 525362_._12_._peg_._866

150. phosphatidylglycerol phosphate phosphatase (n-C14:0), EC 3.1.3.27
   H2O + Phosphatidylglycerophosphate didodecanoyl -> Phosphate + H+ + Phosphatidylglycerol didodecanoyl  (cytosol)
   Genes: 525362_._12_._peg_._2002

151. Phosphatidylglycerol synthase (n-C16:1), EC 2.7.8.5
   Glycerol-3-phosphate + CDP-1,2-dihexadec-9-enoylglycerol <-> CMP + Phosphatidylglycerophosphate dihexadec-9-enoyl  (cytosol)
   Genes: 525362_._12_._peg_._866

152. phosphatidylglycerol phosphate phosphatase (n-C16:1), EC 3.1.3.27
   H2O + Phosphatidylglycerophosphate dihexadec-9-enoyl -> Phosphate + H+ + Phosphatidylglycerol dihexadec-9-enoyl  (cytosol)
   Genes: 525362_._12_._peg_._2002

153. Lysophospholipase L2 (2-acylglycerophosphoethanolamine, n-C14:0), EC 3.1.1.5
   H2O + 2-Acyl-sn-glycero-3-phosphoethanolamine tetradecanoyl <-> H+ + Glycerophosphoethanolamine + Myristic acid  (cytosol)
   Genes: 525362_._12_._peg_._95

154. Lysophospholipase L2 (2-acylglycerophosphoethanolamine, n-C18:1), EC 3.1.1.5
   H2O + 2-Acyl-sn-glycero-3-phosphoethanolamine octadec-11-enoyl <-> H+ + Glycerophosphoethanolamine + octadecenoate  (cytosol)
   Genes: 525362_._12_._peg_._95

155. Lysophospholipase L2 (2-acylglycerophosphoethanolamine, n-C18:0), EC 3.1.1.5
   H2O + 2-Acyl-sn-glycero-3-phosphoethanolamine (n-C18:0) <-> H+ + Glycerophosphoethanolamine + ocdca  (cytosol)
   Genes: 525362_._12_._peg_._95

156. Lysophospholipase L1 (2-acylglycerophosphoethanolamine, n-C14:0) (periplasm), EC 3.1.1.5
   H2O + 1-Acyl-sn-glycero-3-phosphoethanolamine tetradecanoyl <-> H+ + Glycerophosphoethanolamine + Myristic acid  (cytosol)
   Genes: 525362_._12_._peg_._95

157. Lysophospholipase L1 (2-acylglycerophosphoethanolamine, n-C12:0) (periplasm), EC 3.1.1.5
   H2O + 1-Acyl-sn-glycero-3-phosphoethanolamine dodecanoyl <-> H+ + Glycerophosphoethanolamine + ddca  (cytosol)
   Genes: 525362_._12_._peg_._95

158. Lysophospholipase L1 (2-acylglycerophosphoethanolamine, n-C16:0) (periplasm), EC 3.1.1.5
   H2O + 1-Acyl-sn-glycero-3-phosphoethanolamine hexadecanoyl <-> H+ + Palmitate + Glycerophosphoethanolamine  (cytosol)
   Genes: 525362_._12_._peg_._95

159. Lysophospholipase L1 (2-acylglycerophosphoglycerol, n-C16:0) (periplasm), EC 3.1.1.5
   H2O + 1-Acyl-sn-glycero-3-phosphoglycerol hexadecanoyl <-> H+ + Palmitate + Glycerophosphoglycerol  (cytosol)
   Genes: 525362_._12_._peg_._95

160. Lysophospholipase L2 (2-acylglycerophosphoglycerol, n-C16:0), EC 3.1.1.5
   H2O + 2-Acyl-sn-glycero-3-phosphoglycerol hexadecanoyl <-> H+ + Palmitate + Glycerophosphoglycerol  (cytosol)
   Genes: 525362_._12_._peg_._95

161. Glycerophosphodiester phosphodiesterase (Glycerophosphoglycerol), EC 3.1.4.46
   H2O + Glycerophosphoglycerol -> H+ + Glycerol-3-phosphate + Glycerol  (cytosol)
   Genes: 525362_._12_._peg_._1660 or 525362_._12_._peg_._272

162. Lysophospholipase L1 (2-acylglycerophosphoglycerol, n-C16:1) (periplasm), EC 3.1.1.5
   H2O + 1-Acyl-sn-glycero-3-phosphoglycerol hexadec-9-enoyl <-> H+ + Glycerophosphoglycerol + hexadecenoate  (cytosol)
   Genes: 525362_._12_._peg_._95

163. Lysophospholipase L2 (2-acylglycerophosphoglycerol, n-C12:0), EC 3.1.1.5
   H2O + 2-Acyl-sn-glycero-3-phosphoglycerol dodecanoyl <-> H+ + ddca + Glycerophosphoglycerol  (cytosol)
   Genes: 525362_._12_._peg_._95

164. Lysophospholipase L1 (2-acylglycerophosphoglycerol, n-C12:0) (periplasm), EC 3.1.1.5
   H2O + 1-Acyl-sn-glycero-3-phosphoglycerol dodecanoyl <-> H+ + ddca + Glycerophosphoglycerol  (cytosol)
   Genes: 525362_._12_._peg_._95

165. Lysophospholipase L1 (2-acylglycerophosphoglycerol, n-C18:0) (periplasm), EC 3.1.1.5
   H2O + 1-Acyl-sn-glycero-3-phosphoglycerol octadecanoyl <-> H+ + ocdca + Glycerophosphoglycerol  (cytosol)
   Genes: 525362_._12_._peg_._95

166. Lysophospholipase L2 (2-acylglycerophosphoglycerol, n-C18:0), EC 3.1.1.5
   H2O + 2-Acyl-sn-glycero-3-phosphoglycerol octadecanoyl <-> H+ + ocdca + Glycerophosphoglycerol  (cytosol)
   Genes: 525362_._12_._peg_._95

167. Phospholipase A1 (phosphatidate, n-C18:0) (periplasm), EC 3.1.1.32
   H+ + ocdca + 2-octadecanoyl-sn-glycerol 3-phosphate -> H2O + 1,2-dioctadecanoyl-sn-glycerol 3-phosphate  (cytosol)

168. CDP-diacylglycerol synthetase (n-C18:0), EC 2.7.7.41
   CTP + 1,2-dioctadecanoyl-sn-glycerol 3-phosphate <-> PPi + H+ + CDP-1,2-dioctadecanoylglycerol  (cytosol)
   Genes: 525362_._12_._peg_._533

169. Phosphatidylserine syntase (n-C18:0), EC 2.7.8.8
   L-Serine + CDP-1,2-dioctadecanoylglycerol -> CMP + 2 H+ + phosphatidylserine dioctadecanoyl  (cytosol)
   Genes: 525362_._12_._peg_._881

170. Phosphatidylserine decarboxylase (n-C18:0), EC 4.1.1.65
   2 H+ + phosphatidylserine dioctadecanoyl <-> CO2 + phosphatidylethanolamine dioctadecanoyl  (cytosol)
   Genes: 525362_._12_._peg_._880

171. diacylglycerol kinase (n-C18:0), EC 2.7.1.107
   ATP + 1,2-Diacyl-sn-glycerol dioctadecanoyl <-> ADP + 1,2-dioctadecanoyl-sn-glycerol 3-phosphate  (cytosol)
   Genes: 525362_._12_._peg_._482

172. Lysophospholipase L1 (2-acylglycerophosphoglycerol, n-C14:1) (periplasm), EC 3.1.1.5
   H2O + 1-Acyl-sn-glycero-3-phosphoglycerol tetradec-7-enoyl <-> H+ + Glycerophosphoglycerol + tetradecenoate  (cytosol)
   Genes: 525362_._12_._peg_._95

173. Lysophospholipase L2 (2-acylglycerophosphoglycerol, n-C14:0), EC 3.1.1.5
   H2O + 2-Acyl-sn-glycero-3-phosphoglycerol tetradecanoyl <-> H+ + Glycerophosphoglycerol + Myristic acid  (cytosol)
   Genes: 525362_._12_._peg_._95

174. Lysophospholipase L2 (2-acylglycerophosphoglycerol, n-C18:1), EC 3.1.1.5
   H2O + 2-Acyl-sn-glycero-3-phosphoglycerol octadec-11-enoyl <-> H+ + Glycerophosphoglycerol + octadecenoate  (cytosol)
   Genes: 525362_._12_._peg_._95

175. Lysophospholipase L1 (2-acylglycerophosphoglycerol, n-C14:0) (periplasm), EC 3.1.1.5
   H2O + 1-Acyl-sn-glycero-3-phosphoglycerol tetradecanoyl <-> H+ + Glycerophosphoglycerol + Myristic acid  (cytosol)
   Genes: 525362_._12_._peg_._95

176. Lysophospholipase L1 (2-acylglycerophosphoglycerol, n-C18:1) (periplasm), EC 3.1.1.5
   H2O + 1-Acyl-sn-glycero-3-phosphoglycerol octadec-11-enoyl <-> H+ + Glycerophosphoglycerol + octadecenoate  (cytosol)
   Genes: 525362_._12_._peg_._95

177. Lysophospholipase L2 (2-acylglycerophosphoglycerol, n-C16:1), EC 3.1.1.5
   H2O + 2-Acyl-sn-glycero-3-phosphoglycerol hexadec-9-enoyl <-> H+ + Glycerophosphoglycerol + hexadecenoate  (cytosol)
   Genes: 525362_._12_._peg_._95

178. Lysophospholipase L2 (2-acylglycerophosphoethanolamine, n-C16:1), EC 3.1.1.5
   H2O + 2-Acyl-sn-glycero-3-phosphoethanolamine hexadec-9-enoyl <-> H+ + Glycerophosphoethanolamine + hexadecenoate  (cytosol)
   Genes: 525362_._12_._peg_._95

179. Lysophospholipase L1 (2-acylglycerophosphoethanolamine, n-C14:1) (periplasm), EC 3.1.1.5
   H2O + 1-Acyl-sn-glycero-3-phosphoethanolamine tetradec-7-enoyl <-> H+ + Glycerophosphoethanolamine + tetradecenoate  (cytosol)
   Genes: 525362_._12_._peg_._95

180. rxn03463, EC 2.4.99.8
   CMP-N-acetylneuraminate + GT1a <-> CMP + H+ + GQ1  (cytosol)
   Genes: 525362_._12_._peg_._450

181. Acylneuraminyl hydrolase, EC 3.2.1.18
   Neu5Ac + GT1b <-> H2O + GQ1  (cytosol)
   Genes: 525362_._12_._peg_._990

182. Lactose galactohydrolase, EC 3.2.1.108, 3.2.1.23
   H2O + LACT <-> D-Glucose + Galactose  (cytosol)
   Genes: (525362_._12_._peg_._1255 or 525362_._12_._peg_._1494) or (525362_._12_._peg_._1255 or 525362_._12_._peg_._1494)

183. Maltodextrin glucosidase (maltopentaose)
   H2O + Maltopentaose <-> D-Glucose + Maltotetraose  (cytosol)
   Genes: 525362_._12_._peg_._1390 or 525362_._12_._peg_._2048

184. Maltodextrin glucosidase (maltohexaose)
   H2O + Maltohexaose <-> D-Glucose + Maltopentaose  (cytosol)
   Genes: 525362_._12_._peg_._1390 or 525362_._12_._peg_._2048

185. Maltodextrin glucosidase (maltotetraose)
   H2O + Maltotetraose <-> D-Glucose + Amylotriose  (cytosol)
   Genes: 525362_._12_._peg_._1390 or 525362_._12_._peg_._2048

186. D-glucose aldose-ketose-isomerase, EC 5.3.1.5
   D-Glucose <-> D-Fructose  (cytosol)
   Genes: 525362_._12_._peg_._1815

187. ATP:D-fructose 6-phosphotransferase, EC 2.7.1.1, 2.7.1.4
   ATP + D-Fructose <-> ADP + H+ + D-fructose-6-phosphate  (cytosol)
   Genes: 525362_._12_._peg_._1082

188. ITP:D-fructose-6-phosphate 1-phosphotransferase, EC 2.7.1.11
   ITP + D-fructose-6-phosphate <-> H+ + IDP + D-fructose-1,6-bisphosphate  (cytosol)
   Genes: 525362_._12_._peg_._1108 or 525362_._12_._peg_._892

189. UTP:D-fructose-6-phosphate 1-phosphotransferase, EC 2.7.1.11
   UTP + D-fructose-6-phosphate <-> UDP + H+ + D-fructose-1,6-bisphosphate  (cytosol)
   Genes: 525362_._12_._peg_._1108 or 525362_._12_._peg_._892

190. ADP:D-fructose-6-phosphate 1-phosphotransferase, EC 2.7.1.146
   ADP + D-fructose-6-phosphate <-> AMP + 2 H+ + D-fructose-1,6-bisphosphate  (cytosol)
   Genes: 525362_._12_._peg_._1832

191. CTP:D-fructose-6-phosphate 1-phosphotransferase, EC 2.7.1.11
   CTP + D-fructose-6-phosphate <-> H+ + CDP + D-fructose-1,6-bisphosphate  (cytosol)
   Genes: 525362_._12_._peg_._1108 or 525362_._12_._peg_._892

192. D-mannose-6-phosphate aldose-ketose-isomerase, EC 5.3.1.8
   D-mannose-6-phosphate <-> D-fructose-6-phosphate  (cytosol)
   Genes: 525362_._12_._peg_._228

193. D-glucose-6-phosphate aldose-ketose-isomerase, EC 5.3.1.9
   D-glucose-6-phosphate <-> D-fructose-6-phosphate  (cytosol)
   Genes: 525362_._12_._peg_._1815

194. Maltodextrin glucosidase (maltoheptaose)
   H2O + Maltoheptaose <-> D-Glucose + Maltohexaose  (cytosol)
   Genes: 525362_._12_._peg_._1390 or 525362_._12_._peg_._2048

195. beta-glucosidase (methyl-alpha-D-glucoside), EC 3.2.1.21
   H2O + alpha-Methyl-D-glucoside <-> D-Glucose + Methanol  (cytosol)
   Genes: 525362_._12_._peg_._990

196. beta-glucosidase, EC 3.2.1.21
   H2O + beta-Methylglucoside <-> D-Glucose + Methanol  (cytosol)
   Genes: 525362_._12_._peg_._990

197. Gal-beta1->3GalNAc-beta1->4Gal-beta1->4Glc-beta1->1'Cer galactohydrolase, EC 3.2.1.23
   H2O + GA1 <-> Galactose + GA2  (cytosol)
   Genes: 525362_._12_._peg_._1255 or 525362_._12_._peg_._1494

198. rxn06752, EC 3.2.1.18
   H2O + GM2 <-> Neu5Ac + GA2  (cytosol)
   Genes: 525362_._12_._peg_._990

199. rxn06394, EC 3.2.1.18
   Neu5Ac + LacCer <-> H2O + GM3  (cytosol)
   Genes: 525362_._12_._peg_._990

200. rxn03467, EC 3.2.1.18
   H2O + GT1b <-> Neu5Ac + GD1b  (cytosol)
   Genes: 525362_._12_._peg_._990

201. rxn06760, EC 3.2.1.18
   Neu5Ac + GM1 <-> H2O + GD1a  (cytosol)
   Genes: 525362_._12_._peg_._990

202. rxn03185, EC 2.4.99.8
   CMP-N-acetylneuraminate + GD1a <-> CMP + H+ + GT1b  (cytosol)
   Genes: 525362_._12_._peg_._450

203. rxn06759, EC 2.4.99.8
   CMP-N-acetylneuraminate + GM1 <-> CMP + H+ + GD1b  (cytosol)
   Genes: 525362_._12_._peg_._450

204. ATP:nucleoside-phosphate phosphotransferase, EC 2.7.4.4
   ATP + Nucleoside phosphate <-> ADP + NDP  (cytosol)
   Genes: 525362_._12_._peg_._337

205. myristoyl-lipoteichoic acid synthesis (n=24), unlinked, D-alanine substituted
   24 ATP + 24 D-Alanine + Myristoyllipoteichoic acid (n=24), linked, unsubstituted -> 24 PPi + 24 AMP + 50 H+ + Myristoyllipoteichoic acid (n=24), linked, D-alanine substituted  (cytosol)
   Genes: 525362_._12_._peg_._1553

206. diacylglycerol kinase (n-C14:1), EC 2.7.1.107
   ATP + 1,2-Diacyl-sn-glycerol ditetradec-7-enoyl <-> ADP + 1,2-ditetradec-7-enoyl-sn-glycerol 3-phosphate  (cytosol)
   Genes: 525362_._12_._peg_._482

207. CDP-diacylglycerol synthetase (n-C14:1), EC 2.7.7.41
   CTP + 1,2-ditetradec-7-enoyl-sn-glycerol 3-phosphate <-> PPi + H+ + CDP-1,2-ditetradec-7-enoylglycerol  (cytosol)
   Genes: 525362_._12_._peg_._533

208. Phosphatidylserine syntase (n-C14:1), EC 2.7.8.8
   L-Serine + CDP-1,2-ditetradec-7-enoylglycerol -> CMP + 2 H+ + phosphatidylserine ditetradec-7-enoyl  (cytosol)
   Genes: 525362_._12_._peg_._881

209. Phosphatidylserine decarboxylase (n-C14:1), EC 4.1.1.65
   2 H+ + phosphatidylserine ditetradec-7-enoyl <-> CO2 + phosphatidylethanolamine ditetradec-7-enoyl  (cytosol)
   Genes: 525362_._12_._peg_._880

210. O3-acetyl-L-serine:thiosulfate 2-amino-2-carboxyethyltransferase (reducing, L-cysteine-forming), EC 2.5.1.47, 2.5.1.49
   H2S2O3 + O-Acetyl-L-serine + trdrd -> Acetate + H+ + Sulfite + L-Cysteine + trdox  (cytosol)
   Genes: 525362_._12_._peg_._1229

211. rxn02687, EC 1.1.1.379, 1.2.1.-
   NAD + (R)-Mandelate <-> NADH + H+ + Benzoylformate  (cytosol)
   Genes: 525362_._12_._peg_._923

212. ATP:sedoheptulose 1-phosphotransferase, EC 2.7.1.3
   ATP + Volemulose <-> ADP + Sedoheptulose 1-phosphate  (cytosol)
   Genes: 525362_._12_._peg_._1476

213. reduced-riboflavin:NAD+ oxidoreductase, EC 1.5.1.30, 1.5.1.41
   NADH + 2 H+ + Riboflavin <-> NAD + Reduced riboflavin  (cytosol)
   Genes: 525362_._12_._peg_._453

214. NAD kinase (dTTP), EC 2.7.1.23
   NAD + TTP <-> NADP + H+ + dTDP  (cytosol)
   Genes: 525362_._12_._peg_._848

215. methionyl aminopeptidase
   H2O + gly-pro-L -> Glycine + L-Proline  (cytosol)
   Genes: 525362_._12_._peg_._1945 or 525362_._12_._peg_._457

216. lactate oxidation, EC 1.1.2.3
   L-Lactate + Ubiquinone-8 -> Pyruvate + Ubiquinol-8  (cytosol)
   Genes: 525362_._12_._peg_._37 or 525362_._12_._peg_._53

217. isopentadecanoyl-Diacylglycerol kinase, EC 2.7.1.107
   ATP + 1,2-Diisopentadecanoyl-sn-glycerol <-> ADP + 1,2-diisopentadecanoyl-sn-glycerol 3-phosphate  (cytosol)
   Genes: 525362_._12_._peg_._482

218. isopentadecanoyl-phosphatidate cytidylyltransferase, EC 2.7.7.41
   CTP + 1,2-diisopentadecanoyl-sn-glycerol 3-phosphate <-> PPi + H+ + CDP-1,2-diisopentadecanoylglycerol  (cytosol)
   Genes: 525362_._12_._peg_._533

219. isopentadecanoyl-CDPdiacylglycerol-serine O-phosphatidyltransferase, EC 2.7.8.8
   L-Serine + CDP-1,2-diisopentadecanoylglycerol -> CMP + 2 H+ + Diisopentadecanoylphosphatidylserine  (cytosol)
   Genes: 525362_._12_._peg_._881

220. isopentadecanoyl-phosphatidylserine decarboxylase, EC 4.1.1.65
   2 H+ + Diisopentadecanoylphosphatidylserine <-> CO2 + Diisopentadecanoylphosphatidylethanolamine  (cytosol)
   Genes: 525362_._12_._peg_._880

221. Biuret amidohydrolase, EC 3.5.1.84
   H2O + H+ + Biuret <-> CO2 + NH3 + Urea  (cytosol)
   Genes: 525362_._12_._peg_._1647 or 525362_._12_._peg_._400

222. D-ribose aldose-ketose-isomerase, EC 5.3.1.20
   D-Ribose <-> D-Ribulose  (cytosol)
   Genes: 525362_._12_._peg_._876

223. diacylglycerol kinase (n-C18:1), EC 2.7.1.107
   ATP + 1,2-Diacyl-sn-glycerol dioctadec-11-enoyl <-> ADP + 1,2-dioctadec-11-enoyl-sn-glycerol 3-phosphate  (cytosol)
   Genes: 525362_._12_._peg_._482

224. CDP-diacylglycerol synthetase (n-C18:1), EC 2.7.7.41
   CTP + 1,2-dioctadec-11-enoyl-sn-glycerol 3-phosphate <-> PPi + H+ + CDP-1,2-dioctadec-11-enoylglycerol  (cytosol)
   Genes: 525362_._12_._peg_._533

225. Phosphatidylserine syntase (n-C18:1), EC 2.7.8.8
   L-Serine + CDP-1,2-dioctadec-11-enoylglycerol -> CMP + 2 H+ + phosphatidylserine dioctadec-11-enoyl  (cytosol)
   Genes: 525362_._12_._peg_._881

226. Phosphatidylserine decarboxylase (n-C18:1), EC 4.1.1.65
   2 H+ + phosphatidylserine dioctadec-11-enoyl <-> CO2 + phosphatidylethanolamine dioctadec-11-enoyl  (cytosol)
   Genes: 525362_._12_._peg_._880

227. diacylglycerol kinase (n-C16:0), EC 2.7.1.107
   ATP + 1,2-Diacyl-sn-glycerol dihexadecanoyl <-> ADP + 1,2-dihexadecanoyl-sn-glycerol 3-phosphate  (cytosol)
   Genes: 525362_._12_._peg_._482

228. CDP-diacylglycerol synthetase (n-C16:0), EC 2.7.7.41
   CTP + 1,2-dihexadecanoyl-sn-glycerol 3-phosphate <-> PPi + H+ + CDP-1,2-dihexadecanoylglycerol  (cytosol)
   Genes: 525362_._12_._peg_._533

229. Phosphatidylserine syntase (n-C16:0), EC 2.7.8.8
   L-Serine + CDP-1,2-dihexadecanoylglycerol -> CMP + 2 H+ + phosphatidylserine dihexadecanoyl  (cytosol)
   Genes: 525362_._12_._peg_._881

230. Phosphatidylserine decarboxylase (n-C16:0), EC 4.1.1.65
   2 H+ + phosphatidylserine dihexadecanoyl <-> CO2 + phosphatidylethanolamine dihexadecanoyl  (cytosol)
   Genes: 525362_._12_._peg_._880

231. isopentadecanoyl-lipoteichoic acid synthesis (n=24), unlinked, D-alanine substituted
   24 ATP + 24 D-Alanine + Isopentadecanoyllipoteichoic acid (n=24), linked, unsubstituted -> 24 PPi + 24 AMP + 48 H+ + Isopentadecanoyllipoteichoic acid (n=24), linked, D-alanine substituted  (cytosol)
   Genes: 525362_._12_._peg_._1553

232. 14-methyl-trans-pentadec-2-enoyl-ACP:NAD+ oxidoreductase (A-specific), EC 1.3.1.0
   NADH + H+ + 14-methyl-trans-pentadec-2-enoyl-ACP -> NAD + 14-methyl-pentadecanoyl-ACP  (cytosol)
   Genes: 525362_._12_._peg_._194

233. Undecaprenyl-diphospho-N-acetylmuramoyl-(N-acetylglucosamine)-, EC 6.3.1.2
   ATP + NH3 + Undecaprenyl-diphospho-N-acetylmuramoyl-(N-acetylglucosamine)-L-alanyl-D-glutamyl-L-lysyl-D-alanyl-D-alanine -> ADP + Phosphate + H+ + Undecaprenyl-diphospho-N-acetylmuramoyl-(N-acetylglucosamine)-L-alanyl-D-glutaminyl-L-lysyl-D-alanyl-D-alanine  (cytosol)
   Genes: 525362_._12_._peg_._356

234. 10-methyl-trans-undec-2-enoyl-ACP:NAD+ oxidoreductase (A-specific), EC 1.3.1.0
   NADH + H+ + 10-methyl-trans-undec-2-enoyl-ACP -> NAD + 10-methyl-undecanoyl-ACP  (cytosol)
   Genes: 525362_._12_._peg_._194

235. 10-methyl-undecanoyl-ACP:malonyl-[acyl-carrier-protein] C-acyltransferase (decarboxylating), EC 2.3.1.0
   Malonyl-acyl-carrierprotein- + 10-methyl-undecanoyl-ACP -> CO2 + ACP + 12-methyl-3-oxo-tridecanoyl-ACP  (cytosol)
   Genes: (525362_._12_._peg_._169 or 525362_._12_._peg_._2276) and 525362_._12_._peg_._165

236. 6-methyl-trans-hept-2-enoyl-ACP:NAD+ oxidoreductase (A-specific), EC 1.3.1.0
   NADH + H+ + 6-methyl-trans-hept-2-enoyl-ACP -> NAD + 6-methyl-heptanoyl-ACP  (cytosol)
   Genes: 525362_._12_._peg_._194

237. 6-methyl-heptanoyl-ACP:malonyl-[acyl-carrier-protein] C-acyltransferase (decarboxylating), EC 2.3.1.0
   Malonyl-acyl-carrierprotein- + 6-methyl-heptanoyl-ACP -> CO2 + ACP + 8-methyl-3-oxo-nonanoyl-ACP  (cytosol)
   Genes: (525362_._12_._peg_._169 or 525362_._12_._peg_._2276) and 525362_._12_._peg_._165

238. guanylate kinase (GMP:dATP)
   H+ + dATP + GMP <-> GDP + dADP  (cytosol)
   Genes: 525362_._12_._peg_._337

239. rxn03282, EC 1.1.1.1
   NAD + 5beta-Cholestane-3alpha,7alpha,26-triol <-> NADH + H+ + 3alpha,7alpha-Dihydroxy-5beta-cholestan-26-al  (cytosol)
   Genes: 525362_._12_._peg_._1264 or 525362_._12_._peg_._1522 or 525362_._12_._peg_._1641 or 525362_._12_._peg_._2035

240. Isomaltose 6-alpha-D-glucanohydrolase, EC 3.2.1.10
   H2O + Brachiose -> 2 D-Glucose  (cytosol)
   Genes: 525362_._12_._peg_._1390 or 525362_._12_._peg_._2048